One subsystem of AGORA2 Staphylococcus aureus subsp aureus 06BA18369, a genome-scale metabolic model of Staphylococcus aureus subsp aureus 06BA18369, version 2.01: 21 reactions and 20 genes.

1. Deoxyribokinase, EC 2.7.1.15
   ATP + 2-deoxy-D-ribose → 2-deoxy-D-ribose 5-phosphate(2-) + ADP + H+  (cytosol)
   Genes: B318_RS0101650

2. 2-Deoxy-D-ribose-5-phosphate acetaldehyde-lyase, EC 4.1.2.4
   2-deoxy-D-ribose 5-phosphate(2-) ⇌ Acetaldehyde + Glyceraldehyde 3-phosphate  (cytosol)
   Genes: B318_RS0111630 or B318_RS0111635 or B318_RS0100960

3. Transaldolase, EC 2.2.1.2
   Glyceraldehyde 3-phosphate + Sedoheptulose 7-phosphate ⇌ D-Erythrose 4-phosphate + D-Fructose 6-phosphate  (cytosol)
   Genes: 1216363.3.1776_41.peg

4. Sedoheptulose 1,7-bisphosphate D-glyceraldehyde-3-phosphate-lyase, EC 4.1.2.13
   Sedoheptulose 1,7-bisphosphate ⇌ Dihydroxyacetone phosphate + D-Erythrose 4-phosphate  (cytosol)
   Genes: B318_RS0111555 or B318_RS0114160

5. Transketolase, EC 2.2.1.1
   D-Erythrose 4-phosphate + D-xylulose 5-phosphate(2-) ⇌ D-Fructose 6-phosphate + Glyceraldehyde 3-phosphate  (cytosol)
   Genes: 1216363.3.1351_42.peg

6. Transketolase, EC 2.2.1.1
   alpha-D-Ribose 5-phosphate + D-xylulose 5-phosphate(2-) ⇌ Glyceraldehyde 3-phosphate + Sedoheptulose 7-phosphate  (cytosol)
   Genes: 1216363.3.1351_42.peg

7. ATPSedoheptulose 7-phosphate 1-phosphotransferase, EC 2.7.1.11
   ATP + Sedoheptulose 7-phosphate → ADP + H+ + Sedoheptulose 1,7-bisphosphate  (cytosol)
   Genes: B318_RS0109145

8. 2-Deoxy-D-Ribose 1-Phosphate 1, 5-Phosphomutase Ec:5.4.2.7
   2-Deoxy-D-ribose 1-phosphate ⇌ 2-deoxy-D-ribose 5-phosphate(2-)  (cytosol)
   Genes: B318_RS0100965

9. beta-D-Glucose-6-phosphateNADP+ 1-oxoreductase, EC 1.1.1.49
   beta-D-glucose 6-phosphate + NADP+ ⇌ 6-phospho-D-glucono-1,5-lactone + H+ + NADPH  (cytosol)
   Genes: 1216363.3.1514_46.peg

10. 6-Phosphogluconolactonase, EC 3.1.1.31
   6-phospho-D-glucono-1,5-lactone + H2O → 6-Phospho-D-gluconate + H+  (cytosol)
   Genes: 1216363.3.1918_32.peg

11. Phosphogluconate Dehydrogenase, EC 1.1.1.351, 1.1.1.44
   6-Phospho-D-gluconate + NADP+ → CO2 + NADPH + D-ribulose 5-phosphate(2-)  (cytosol)
   Genes: 1216363.3.1521_18.peg

12. Ribulose 5-Phosphate 3-Epimerase, EC 5.1.3.1
   D-ribulose 5-phosphate(2-) ⇌ D-xylulose 5-phosphate(2-)  (cytosol)
   Genes: B318_RS0106590

13. Ribose-5-Phosphate Isomerase, EC 5.3.1.6
   alpha-D-Ribose 5-phosphate ⇌ D-ribulose 5-phosphate(2-)  (cytosol)
   Genes: B318_RS0112675

14. glucose 6-phosphate dehydrogenase
   D-Glucose 6-phosphate + NADP+ → 6-phospho-D-glucono-1,5-lactone + H+ + NADPH  (cytosol)
   Genes: 1216363.3.1514_46.peg

15. gluconokinase, EC 2.7.1.12
   ATP + D-gluconate → 6-Phospho-D-gluconate + ADP + H+  (cytosol)
   Genes: B318_RS0113620

16. Phosphopentomutase, EC 5.4.2.-, 5.4.2.2, 5.4.2.7
   alpha-D-Ribose 1-phosphate ⇌ alpha-D-Ribose 5-phosphate  (cytosol)
   Genes: B318_RS0100965

17. Phosphoribosylpyrophosphate Synthetase, EC 2.7.6.1
   ATP + alpha-D-Ribose 5-phosphate ⇌ AMP + H+ + 5-Phospho-alpha-D-ribose 1-diphosphate  (cytosol)
   Genes: B318_RS0102855

18. Ribokinase, EC 2.7.1.15
   ATP + D-ribose → ADP + H+ + alpha-D-Ribose 5-phosphate  (cytosol)
   Genes: B318_RS0101650

19. D-Ribulokinase, EC 2.7.1.47
   ATP + D-ribulose → ADP + H+ + D-ribulose 5-phosphate(2-)  (cytosol)
   Genes: B318_RS0103180

20. L-ribulokinase (L-ribulose), EC 2.7.1.16
   ATP + L-Ribulose → ADP + H+ + L-Ribulose 5-phosphate  (cytosol)
   Genes: B318_RS0103180

21. Xylitol Dehydrogenase (D-Xyulose-Forming), EC 1.1.1.9
   NAD+ + xylitol ⇌ H+ + NADH + D-xylulose  (cytosol)
   Genes: B318_RS0101580 or B318_RS0101560

Subsystem: Pentose phosphate pathway